Pentose and glucuronate interconversions in Streptococcus pneumoniae GA49138
Subsystem of AGORA2 Streptococcus pneumoniae GA49138, a genome-scale metabolic model of Streptococcus pneumoniae GA49138, version 2.01. It holds 6 reactions and 4 genes.

1. L-arabinitol:NADP oxidoreductase, EC 1.1.1.21
   L-arabinitol + NADP+ ⇌ L-arabinose + H+ + NADPH  (cytosol)
   Genes: SPAR110_RS09885

2. L-arabinose isomerase, EC 5.3.1.4
   L-arabinose ⇌ L-Ribulose  (cytosol)

3. 2-dehydro-3-deoxygluconokinase, EC 2.7.1.178, 2.7.1.45
   2-Dehydro-3-deoxy-D-gluconate + ATP → 2-Dehydro-3-deoxy-D-gluconate 6-phosphate + ADP + H+  (cytosol)
   Genes: SPAR110_RS04720

4. L-ribulose-5-phosphate 3-epimerase, EC 5.1.3.22, 5.-.-.-
   L-Ribulose 5-phosphate ⇌ L-Xylulose 5-phosphate  (cytosol)
   Genes: 760851.3.1917_38.peg

5. L-ribulose-phosphate 4-epimerase, EC 5.1.3.4
   L-Ribulose 5-phosphate ⇌ D-xylulose 5-phosphate(2-)  (cytosol)
   Genes: SPAR110_RS12820

6. xylose isomerase, EC 5.3.1.5
   aldehydo-D-xylose ⇌ D-xylulose  (cytosol)